A KEGG organism pathway
Organism: Corynebacterium diphtheriae BH8 (Prokaryotes > Bacteria > Actinomycetota > Corynebacterium)
Projected from a reference pathway through KEGG orthologs, so not all of it need apply to this organism.

Interactions and regulation (reference wiring, genes placed by orthology):
Orthophosphate is linked to CDBH8_0329 [senX3] (relation type not given).
CDBH8_0329 [senX3] activates CDBH8_0330 [regX3] by phosphorylation.
CDBH8_0330 [regX3] induces expression of CDBH8_0329 [senX3].
mprB activates mprA by phosphorylation.
mprA induces expression of CDBH8_0814 [pepD].
mtrB activates mtrA by phosphorylation.
mtrA induces expression of dnaA.
glnD activates glnK.

Genes:
CDBH8_0329: two-component system sensor histidine kinase [K07768; EC 2.7.13.3]
CDBH8_0330: two-component system response regulator [K07776]
ctaA (CDBH8_1277): cytochrome aa3 controlling protein [K02259; EC 1.17.99.9]
mprB (CDBH8_0813): two-component system sensor histidine kinase [K07653; EC 2.7.13.3]
mprA (CDBH8_0812): two-component system response regulator MprA [K07669]
CDBH8_0814: putative serine protease [K08372; EC 3.4.21.-]
mtrB (CDBH8_0656): two-component system sensor histidine kinase [K07654; EC 2.7.13.3]
mtrA (CDBH8_0655): two-component system response regulator [K07670]
dnaA (CDBH8_0001): chromosomal replication initiation protein [K02313]
CDBH8_0095: ABC transporter ATP-binding protein [K20490]
CDBH8_0094: putative membrane protein [K20491]
CDBH8_0803: putative citrate lyase [K01644; EC 4.1.3.34]
dcuB (CDBH8_1180): anaerobic C4-dicarboxylate transporter [K07792]
CDBH8_0437: nitrate reductase alpha subunit [K00370; EC 1.7.5.1, 1.7.99.-]
narH (CDBH8_0436): nitrate reductase beta subunit [K00371; EC 1.7.5.1, 1.7.99.-]
narI (CDBH8_0434): Nitrate reductase gamma subunit [K00374; EC 1.7.5.1, 1.7.99.-]
narJ (CDBH8_0435): Nitrate reductase delta subunit [K00373]
uhpT (CDBH8_2256): sugar phosphate antiporter [K07784]
CDBH8_0264: hypothetical protein [K02283; EC 7.4.2.8]
CDBH8_0265: putative membrane protein [K12510]
glnD (CDBH8_1521): PII uridylyl-transferase [K00990; EC 2.7.7.59]
glnK (CDBH8_1522): nitrogen regulatory protein PII [K04751]
glnA1 (CDBH8_1630): glutamine synthetase I [K01915; EC 6.3.1.2]
glnA2 (CDBH8_1644): glutamine synthetase II [K01915; EC 6.3.1.2]
CDBH8_0633: hydrogenase small subunit [K06282; EC 1.12.99.6]
CDBH8_0634: putative uptake hydrogenase large subunit [K06281; EC 1.12.99.6]
glxR (CDBH8_0254): CRP/Fnr-family transcriptional regulator [K10914]
CDBH8_1874: putative cytochrome ubiquinol oxidase subunit [K00425; EC 7.1.1.7]
CDBH8_1875: putative cytochrome ubiquinol oxidase subunit [K00426; EC 7.1.1.7]
ptpA (CDBH8_1657): low molecular weight protein-tyrosine-phosphatase [K25307; EC 3.1.3.48]

Name of this pathway: Two-component system - Corynebacterium diphtheriae BH8
KEGG pathway cdb02020
Class: Environmental Information Processing > Signal transduction

Two-component signal transduction systems enable bacteria to sense, respond, and adapt to changes in their environment or in their intracellular state. Each two-component system consists of a sensor protein-histidine kinase (HK) and a response regulator (RR). In the prototypical two-component pathway, the sensor HK phosphorylates its own conserved His residue in response to a signal(s) in the environment. Subsequently, the phosphoryl group of HK is transferred onto a specific Asp residue on the RR. The activated RR can then effect changes in cellular physiology, often by regulating gene expression. Two-component pathways thus often enable cells to sense and respond to stimuli by inducing changes in transcription.
